Cardiolipin Biosynthesis CL(18:1(9Z)/18:2(9Z,12Z)/20:0/22:1(13Z)) (SMP0081642, PW082658)

Organism: Arabidopsis thaliana
Category: Metabolic

Description
Cardiolipin (CL) is an important component of the inner mitochondrial membrane, and it is essential for the optimal function of numerous enzymes that are involved in mitochondrial energy metabolism (Wikipedia). Cardiolipin biosynthesis occurs mainly in the mitochondria. All membrane-localized enzymes are coloured dark green in the image. First, dihydroxyacetone phosphate (or glycerone phosphate) from glycolysis is used by the chloroplastic enzyme glycerol-3-phosphate dehydrogenase [NAD(+)] to synthesize sn-glycerol 3-phosphate. Second, the mitochondrial enzyme glycerol-3-phosphate acyltransferase esterifies an acyl-group to the sn-1 position of sn-glycerol 3-phosphate to form 1-acyl-sn-glycerol 3-phosphate (lysophosphatidic acid or LPA). Third, the enzyme 1-acyl-sn-glycerol-3-phosphate acyltransferase converts LPA into phosphatidic acid (PA or 1,2-diacyl-sn-glycerol 3-phosphate) by esterifying an acyl-group to the sn-2 position of the glycerol backbone. PA is then transferred to the inner mitochondrial membrane to continue cardiolipin synthesis. Fourth, magnesium-dependent phosphatidate cytidylyltransferase catalyzes the conversion of PA into CDP-diacylglycerol. Fifth, CDP-diacylglycerol--glycerol-3-phosphate 3-phosphatidyltransferase synthesizes phosphatidylglycerophosphate (PGP). Sixth, phosphatidylglycerophosphatase and protein-tyrosine phosphatase dephosphorylates PGP to form phosphatidylglycerol (PG). Last, cardiolipin synthase catalyzes the synthesis of cardiolipin by transferring a phosphatidyl group from a second CDP-diacylglycerol to PG. It requires a divalent metal cation cofactor.

Steps
1. NADH + Dihydroxyacetone phosphate + Hydrogen Ion => NAD + Glycerol 3-phosphate; enzyme: Glycerol-3-phosphate dehydrogenase [NAD(+)], chloroplastic (DHAPRD)
2. Oleoyl-CoA + Glycerol 3-phosphate => Coenzyme A + LPA(18:1(9Z)/0:0); enzyme: glycerol-3-phosphate acyltransferase 1 (GPAT1)
3. Linoleoyl-CoA + LPA(18:1(9Z)/0:0) => Coenzyme A + PA(18:1(9Z)/18:2(9Z,12Z)); enzyme: 1-acyl-sn-glycerol-3-phosphate acyltransferase 3 (LPAT3)
4. Transport: PA(18:1(9Z)/18:2(9Z,12Z)) [Mitochondrial Outer Membrane] => PA(18:1(9Z)/18:2(9Z,12Z)) [Mitochondrial Inner Membrane]
5. Cytidine triphosphate + PA(18:1(9Z)/18:2(9Z,12Z)) => CDP-DG(18:1(9Z)/18:2(9Z,12Z)) + Pyrophosphate; enzyme: Phosphatidate cytidylyltransferase 1 (CDS1); EC 2.7.7.41
6. CDP-DG(18:1(9Z)/18:2(9Z,12Z)) + Glycerol 3-phosphate => Cytidine monophosphate + PGP(18:1(9Z)/18:2(9Z,12Z)); enzyme: CDP-diacylglycerol--glycerol-3-phosphate 3-phosphatidyltransferase 1, chloroplastic (PGP1); EC 2.7.8.5
7. Water + PGP(18:1(9Z)/18:2(9Z,12Z)) => PG(18:1(9Z)/18:2(9Z,12Z)) + Phosphate; enzyme: Putative dual specificity protein phosphatase DSP8 (AT2G35680)
8. PG(18:1(9Z)/18:2(9Z,12Z)) + CDP-DG(20:0/22:1(13Z)) => Cytidine monophosphate + CL(18:1(9Z)/18:2(9Z,12Z)/20:0/22:1(13Z)); enzyme: Cardiolipin synthase (CMP-forming), mitochondrial (CLS)

Linked pathways
Glycolysis via Dihydroxyacetone phosphate

Proteins
Cardiolipin synthase (CMP-forming), mitochondrial (CLS, Q93YW7); Phosphatidate cytidylyltransferase 1 (CDS1, O04928); 1-acyl-sn-glycerol-3-phosphate acyltransferase 3 (LPAT3, Q9SYC8); Putative dual specificity protein phosphatase DSP8 (AT2G35680, Q9ZQP1); glycerol-3-phosphate acyltransferase 1 (GPAT1, Q9SHJ5); CDP-diacylglycerol--glycerol-3-phosphate 3-phosphatidyltransferase 1, chloroplastic (PGP1, O80952); Glycerol-3-phosphate dehydrogenase [NAD(+)] 1, chloroplastic (DHAPRD, Q9SCX9)

Metabolites
CDP-DG(18:1(9Z)/18:2(9Z,12Z)); CDP-DG(20:0/22:1(13Z)); CL(18:1(9Z)/18:2(9Z,12Z)/20:0/22:1(13Z)); Coenzyme A; Cytidine monophosphate; Cytidine triphosphate; Dihydroxyacetone phosphate; Glycerol 3-phosphate; Hydrogen Ion; LPA(18:1(9Z)/0:0); Linoleoyl-CoA; NAD; NADH; Oleoyl-CoA; PA(18:1(9Z)/18:2(9Z,12Z)); PG(18:1(9Z)/18:2(9Z,12Z)); PGP(18:1(9Z)/18:2(9Z,12Z)); Phosphate; Pyrophosphate; Water